EMBL GEMs Prevotella maculosa DSM 19339 JCM 15638: Threonine and Lysine Metabolism
Organism: Prevotella maculosa DSM 19339 JCM 15638
12 reactions and 10 genes.
The model file names no subsystems; reactions are grouped by the subsystem or pathway that their identifiers have in BiGG, VMH, KEGG or MetaCyc, so a group may be only a fragment of its pathway.

1. Aspartate kinase, EC 2.7.2.4
   L-Aspartate + ATP <-> 4-Phospho-L-aspartate + ADP  (cytosol)
   Genes: WP_019967611.1 or WP_019969035.1

2. Aspartate-semialdehyde dehydrogenase, EC 1.2.1.11
   L-Aspartate 4-semialdehyde + NADP+ + Phosphate <-> 4-Phospho-L-aspartate + H+ + NADPH  (cytosol)
   Genes: WP_019967920.1

3. L-allo-threonine dehydrogenase, EC 1.1.1.381
   L-Allo-threonine + NADP+ <-> L-2-Amino-3-oxobutanoate + H+ + NADPH  (cytosol)
   Genes: WP_019967013.1

4. Homoserine dehydrogenase (NADPH), EC 1.1.1.3
   L-Homoserine + NADP+ <-> L-Aspartate 4-semialdehyde + H+ + NADPH  (cytosol)
   Genes: WP_019969035.1

5. Dihydrodipicolinate synthase
   L-Aspartate 4-semialdehyde + Pyruvate -> 2,3-Dihydrodipicolinate + H+ + 2 H2O  (cytosol)
   Genes: WP_019967278.1

6. Dihydrodipicolinate reductase (NADPH), EC 1.3.1.26
   2,3-Dihydrodipicolinate + H+ + NADPH -> NADP+ + 2,3,4,5-Tetrahydrodipicolinate  (cytosol)
   Genes: WP_025829953.1

7. Tetrahydrodipicolinate succinylase, EC 2.3.1.117
   H2O + Succinyl-CoA + 2,3,4,5-Tetrahydrodipicolinate -> CoA + N-Succinyl-2-L-amino-6-oxoheptanedioate  (cytosol)

8. Succinyldiaminopimelate transaminase, EC 2.6.1.17
   2-Oxoglutarate + N-Succinyl-LL-2,6-diaminoheptanedioate <-> L-Glutamate + N-Succinyl-2-L-amino-6-oxoheptanedioate  (cytosol)
   Genes: WP_019968879.1

9. Succinyl-diaminopimelate desuccinylase, EC 3.5.1.18
   H2O + N-Succinyl-LL-2,6-diaminoheptanedioate -> LL-2,6-Diaminoheptanedioate + Succinate  (cytosol)
   Genes: WP_019967656.1

10. Diaminopimelate epimerase, EC 5.1.1.7
   LL-2,6-Diaminoheptanedioate <-> Meso-2,6-Diaminoheptanedioate  (cytosol)

11. Diaminopimelate decarboxylase, EC 4.1.1.20
   Meso-2,6-Diaminoheptanedioate + H+ -> CO2 + L-Lysine  (cytosol)
   Genes: WP_019967612.1

12. Threonine synthase, EC 4.2.3.1
   H2O + O-Phospho-L-homoserine -> Phosphate + L-Threonine  (cytosol)
   Genes: WP_019969033.1

Genes: WP_019967920.1, WP_019967611.1, WP_019969035.1, WP_019967013.1, WP_019967612.1, WP_025829953.1, WP_019967278.1, WP_019967656.1, WP_019968879.1, WP_019969033.1